Organism: Homo sapiens
Category: Metabolite Pathway / Metabolic

## Description
A triglyceride (TG, triacylglycerol, TAG, or triacylglyceride) is an ester derived from glycerol and three fatty acids. Triglycerides are the main constituents of body fat in humans and other animals, as well as vegetable fat. They are also present in the blood to enable the bidirectional transference of adipose fat and blood glucose from the liver, and are a major component of human skin oils. (Wikipedia) De novo biosynthesis of triglycerides is also known as the phosphatidic acid pathway, and it is mainly associated with the liver and adipose tissue. All membrane-localized enzymes are coloured dark green in the image. First, dihydroxyacetone phosphate (or glycerone phosphate) from glycolysis is used by the cytosolic enzyme glycerol-3-phosphate dehydrogenase [NAD(+)] to synthesize sn-glycerol 3-phosphate. Second, the mitochondrial outer membrane enzyme glycerol-3-phosphate acyltransferase esterifies an acyl-group to the sn-1 position of sn-glycerol 3-phosphate to form 1-acyl-sn-glycerol 3-phosphate (lysophosphatidic acid or LPA). The next three steps are localized to the endoplasmic reticulum membrane. The enzyme 1-acyl-sn-glycerol-3-phosphate acyltransferase converts LPA into phosphatidic acid (1,2-diacyl-sn-glycerol 3-phosphate) by esterifying an acyl-group to the sn-2 position of the glycerol backbone. Next, magnesium-dependent phosphatidate phosphatase catalyzes the conversion of phosphatidic acid into diacylglycerol. Last, the enzyme diacylglycerol O-acyltransferase synthesizes triacylglycerol from diacylglycerol and a fatty acyl-CoA.

## Reactions and transport
1. NADH + Dihydroxyacetone phosphate + Hydrogen Ion => NAD + Glycerol 3-phosphate; catalyst: Glycerol-3-phosphate dehydrogenase [NAD(+)], cytoplasmic (GPD1)
2. Gondoyl-CoA + Glycerol 3-phosphate => Coenzyme A + LPA(20:1(11Z)/0:0); catalyst: Glycerol-3-phosphate acyltransferase 1, mitochondrial (GPAM)
3. LPA(20:1(11Z)/0:0) + Palmityl-CoA => Coenzyme A + PA(20:1(11Z)/16:0); catalyst: 1-acyl-sn-glycerol-3-phosphate acyltransferase alpha (AGPAT1)
4. Water + PA(20:1(11Z)/16:0) => DG(20:1(11Z)/16:0/0:0) + Phosphate; catalyst: Phosphatidate phosphatase LPIN1 (LPIN1)
5. Nervonoyl-CoA + DG(20:1(11Z)/16:0/0:0) => Coenzyme A + TG(20:1(11Z)/16:0/24:1(15Z)); catalyst: Diacylglycerol O-acyltransferase 1 (DGAT1)

## Linked pathways
Glycolysis via Dihydroxyacetone phosphate

## Proteins
Glycerol-3-phosphate acyltransferase 1, mitochondrial (GPAM, Q9HCL2); Glycerol-3-phosphate dehydrogenase [NAD(+)], cytoplasmic (GPD1, P21695); 1-acyl-sn-glycerol-3-phosphate acyltransferase alpha (AGPAT1, Q99943); Diacylglycerol O-acyltransferase 1 (DGAT1, O75907); Phosphatidate phosphatase LPIN1 (LPIN1, Q14693)

## Metabolites
Coenzyme A; DG(20:1(11Z)/16:0/0:0); Dihydroxyacetone phosphate; Glycerol 3-phosphate; Gondoyl-CoA; Hydrogen Ion; LPA(20:1(11Z)/0:0); NAD; NADH; Nervonoyl-CoA; PA(20:1(11Z)/16:0); Palmityl-CoA; Phosphate; TG(20:1(11Z)/16:0/24:1(15Z)); Water

## References
PMID 18238778, PMID 21873652, PMID 16214399, PMID 8944226, PMID 24549054, PMID 7772607, PMID 14702039, PMID 17974005

Pathway: De Novo Triacylglycerol Biosynthesis TG(20:1(11Z)/16:0/24:1(15Z)) (SMP0022601, PW023476)